# Degradation of aromatic compounds - Alistipes ihumii
KEGG pathway aiu01220
Organism: Alistipes ihumii (Prokaryotes > Bacteria > Bacteroidota > Alistipes)
Derived from the reference map by orthology, which does not show that the pathway is active here.
Class: Pathway map

Microorganisms are known to be capable of degrading diverse chemical substances including man-made chemicals in the environment that are mostly aromatic compounds. This diagram illustrates combination patterns of reaction modules for biodegradation of aromatic compounds, consisting of three main types of ring dihydroxylation modules, followed by meta- or ortho-cleavage modules, together with an optional preprocessing module for converting methyl group to carboxyl group on the aromatic ring.

## Reactions
- 2-Carboxy-2,5-dihydro-5-oxofuran-2-acetate => 2-Oxo-2,3-dihydrofuran-5-acetate. 2-Carboxy-2,5-dihydro-5-oxofuran-2-acetate <=> 2-Oxo-2,3-dihydrofuran-5-acetate + CO2 (R03470, EC 4.1.1.44). Catalysed by 4-carboxymuconolactone decarboxylase: NQ491_00540.
- Phenol => 4-Hydroxybenzoate. 4-Hydroxybenzoate <=> Phenol + CO2 (R01238, EC 4.1.1.61). Catalysed by flavin prenyltransferase: NQ491_06905.
- 6-Hydroxyhexanoic acid => Adipate semialdehyde. 6-Hydroxyhexanoic acid + NADP+ <=> Adipate semialdehyde + NADPH + H+ (R05231, EC 1.1.1.2). Catalysed by alcohol dehydrogenase (NADP+): NQ491_00890.
